The Consensus Genome-Scale Metabolic Model of Yeast (hongzhonglu/digital_cell_course): Glycerolipid metabolism (part 3 of 3)
Organism: Saccharomyces cerevisiae S288C
331 reactions and 29 genes.

205. 1-acyl-sn-glycerol-3-phosphate acyltransferase (1-18:1, 2-18:1), lipid particle, EC 2.3.1.51, 3.1.1.3
   oleoyl-CoA + 1-acyl-sn-glycerol 3-phosphate (18:1) => CoA + phosphatidate (1-18:1, 2-18:1)  (lipid particle)
   Genes: SLC1 or TGL4 or TGL5
   Evidence: PMID 22345606

206. dihydroxyacetone phosphate acyltransferase (16:0), lipid particle, EC 2.3.1.15, 2.3.1.42
   dihydroxyacetone phosphate + palmitoyl-CoA => CoA + acylglycerone phosphate (16:0)  (lipid particle)
   Genes: GPT2
   Evidence: PMID 22345606

207. dihydroxyacetone phosphate acyltransferase (16:1), lipid particle, EC 2.3.1.15, 2.3.1.42
   dihydroxyacetone phosphate + palmitoleoyl-CoA(4-) => CoA + acylglycerone phosphate (16:1)  (lipid particle)
   Genes: GPT2
   Evidence: PMID 22345606

208. dihydroxyacetone phosphate acyltransferase (18:0), lipid particle, EC 2.3.1.15, 2.3.1.42
   dihydroxyacetone phosphate + stearoyl-CoA => CoA + acylglycerone phosphate (18:0)  (lipid particle)
   Genes: GPT2
   Evidence: PMID 22345606

209. dihydroxyacetone phosphate acyltransferase (18:1), lipid particle, EC 2.3.1.15, 2.3.1.42
   dihydroxyacetone phosphate + oleoyl-CoA => CoA + acylglycerone phosphate (18:1)  (lipid particle)
   Genes: GPT2
   Evidence: PMID 22345606

210. DGPP phosphatase (1-16:0, 2-16:1), vacuolar membrane, EC 3.1.3.4, 3.1.3.81
   H2O + 1,2-diacylglycerol 3-diphosphate (1-16:0, 2-16:1) => phosphatidate (1-16:0, 2-16:1) + phosphate + H+  (vacuolar membrane)
   Genes: DPP1
   Evidence: PMID 22345606

211. PA phosphatase (1-16:0, 2-16:1), vacuolar membrane, EC 3.1.3.4, 3.1.3.81
   phosphatidate (1-16:0, 2-16:1) + H2O => phosphate + diglyceride (1-16:0, 2-16:1)  (vacuolar membrane)
   Genes: DPP1
   Evidence: PMID 22345606

212. DGPP phosphatase (1-16:1, 2-16:1), vacuolar membrane, EC 3.1.3.4, 3.1.3.81
   H2O + 1,2-diacylglycerol 3-diphosphate (1-16:1, 2-16:1) => phosphate + phosphatidate (1-16:1, 2-16:1) + H+  (vacuolar membrane)
   Genes: DPP1
   Evidence: PMID 22345606

213. PA phosphatase (1-16:1, 2-16:1), vacuolar membrane, EC 3.1.3.4, 3.1.3.81
   H2O + phosphatidate (1-16:1, 2-16:1) => phosphate + diglyceride (1-16:1, 2-16:1)  (vacuolar membrane)
   Genes: DPP1
   Evidence: PMID 22345606

214. DGPP phosphatase (1-18:0, 2-16:1), vacuolar membrane, EC 3.1.3.4, 3.1.3.81
   H2O + 1,2-diacylglycerol 3-diphosphate (1-18:0, 2-16:1) => phosphate + phosphatidate (1-18:0, 2-16:1) + H+  (vacuolar membrane)
   Genes: DPP1
   Evidence: PMID 22345606

215. PA phosphatase (1-18:0, 2-16:1), vacuolar membrane, EC 3.1.3.4, 3.1.3.81
   H2O + phosphatidate (1-18:0, 2-16:1) => phosphate + diglyceride (1-18:0, 2-16:1)  (vacuolar membrane)
   Genes: DPP1
   Evidence: PMID 22345606

216. DGPP phosphatase (1-18:1, 2-16:1), vacuolar membrane, EC 3.1.3.4, 3.1.3.81
   H2O + 1,2-diacylglycerol 3-diphosphate (1-18:1, 2-16:1) => phosphate + phosphatidate (1-18:1, 2-16:1) + H+  (vacuolar membrane)
   Genes: DPP1
   Evidence: PMID 22345606

217. PA phosphatase (1-18:1, 2-16:1), vacuolar membrane, EC 3.1.3.4, 3.1.3.81
   H2O + phosphatidate (1-18:1, 2-16:1) => phosphate + diglyceride (1-18:1, 2-16:1)  (vacuolar membrane)
   Genes: DPP1
   Evidence: PMID 22345606

218. DGPP phosphatase (1-16:0, 2-18:1), vacuolar membrane, EC 3.1.3.4, 3.1.3.81
   H2O + 1,2-diacylglycerol 3-diphosphate (1-16:0, 2-18:1) => phosphate + phosphatidate (1-16:0, 2-18:1) + H+  (vacuolar membrane)
   Genes: DPP1
   Evidence: PMID 22345606

219. PA phosphatase (1-16:0, 2-18:1), vacuolar membrane, EC 3.1.3.4, 3.1.3.81
   H2O + phosphatidate (1-16:0, 2-18:1) => phosphate + diglyceride (1-16:0, 2-18:1)  (vacuolar membrane)
   Genes: DPP1
   Evidence: PMID 22345606

220. DGPP phosphatase (1-16:1, 2-18:1), vacuolar membrane, EC 3.1.3.4, 3.1.3.81
   H2O + 1,2-diacylglycerol 3-diphosphate (1-16:1, 2-18:1) => phosphate + phosphatidate (1-16:1, 2-18:1) + H+  (vacuolar membrane)
   Genes: DPP1
   Evidence: PMID 22345606

221. PA phosphatase (1-16:1, 2-18:1), vacuolar membrane, EC 3.1.3.4, 3.1.3.81
   H2O + phosphatidate (1-16:1, 2-18:1) => phosphate + diglyceride (1-16:1, 2-18:1)  (vacuolar membrane)
   Genes: DPP1
   Evidence: PMID 22345606

222. DGPP phosphatase (1-18:0, 2-18:1), vacuolar membrane, EC 3.1.3.4, 3.1.3.81
   H2O + 1,2-diacylglycerol 3-diphosphate (1-18:0, 2-18:1) => phosphate + phosphatidate (1-18:0, 2-18:1) + H+  (vacuolar membrane)
   Genes: DPP1
   Evidence: PMID 22345606

223. PA phosphatase (1-18:0, 2-18:1), vacuolar membrane, EC 3.1.3.4, 3.1.3.81
   H2O + phosphatidate (1-18:0, 2-18:1) => phosphate + diglyceride (1-18:0, 2-18:1)  (vacuolar membrane)
   Genes: DPP1
   Evidence: PMID 22345606

224. DGPP phosphatase (1-18:1, 2-18:1), vacuolar membrane, EC 3.1.3.4, 3.1.3.81
   H2O + 1,2-diacylglycerol 3-diphosphate (1-18:1, 2-18:1) => phosphate + phosphatidate (1-18:1, 2-18:1) + H+  (vacuolar membrane)
   Genes: DPP1
   Evidence: PMID 22345606

225. PA phosphatase (1-18:1, 2-18:1), vacuolar membrane, EC 3.1.3.4, 3.1.3.81
   H2O + phosphatidate (1-18:1, 2-18:1) => phosphate + diglyceride (1-18:1, 2-18:1)  (vacuolar membrane)
   Genes: DPP1
   Evidence: PMID 22345606

226. lysoPA phosphatase (16:0), vacuolar membrane, EC 3.1.3.4, 3.1.3.81
   H2O + 1-acyl-sn-glycerol 3-phosphate (16:0) => phosphate + 1-monoglyceride (16:0)  (vacuolar membrane)
   Genes: DPP1
   Evidence: PMID 22345606

227. lysoPA phosphatase (16:1), vacuolar membrane, EC 3.1.3.4, 3.1.3.81
   H2O + 1-acyl-sn-glycerol 3-phosphate (16:1) => phosphate + 1-monoglyceride (16:1)  (vacuolar membrane)
   Genes: DPP1
   Evidence: PMID 22345606

228. lysoPA phosphatase (18:0), vacuolar membrane, EC 3.1.3.4, 3.1.3.81
   H2O + 1-acyl-sn-glycerol 3-phosphate (18:0) => phosphate + 1-monoglyceride (18:0)  (vacuolar membrane)
   Genes: DPP1
   Evidence: PMID 22345606

229. lysoPA phosphatase (18:1), vacuolar membrane, EC 3.1.3.4, 3.1.3.81
   H2O + 1-acyl-sn-glycerol 3-phosphate (18:1) => phosphate + 1-monoglyceride (18:1)  (vacuolar membrane)
   Genes: DPP1
   Evidence: PMID 22345606

230. DAG lipase (1-16:0, 2-18:1), mitochondrion, EC 3.1.1.3
   H2O + diglyceride (1-16:0, 2-18:1) => H+ + 1-monoglyceride (16:0) + oleate  (mitochondrion)
   Genes: TGL2
   Evidence: PMID 22345606

231. DAG lipase (1-16:1, 2-18:1), mitochondrion, EC 3.1.1.3
   H2O + diglyceride (1-16:1, 2-18:1) => H+ + oleate + 1-monoglyceride (16:1)  (mitochondrion)
   Genes: TGL2
   Evidence: PMID 22345606

232. DAG lipase (1-18:0, 2-18:1), mitochondrion, EC 3.1.1.3
   H2O + diglyceride (1-18:0, 2-18:1) => H+ + oleate + 1-monoglyceride (18:0)  (mitochondrion)
   Genes: TGL2
   Evidence: PMID 22345606

233. DAG lipase (1-18:1, 2-18:1), mitochondrion, EC 3.1.1.3
   H2O + diglyceride (1-18:1, 2-18:1) => H+ + oleate + 1-monoglyceride (18:1)  (mitochondrion)
   Genes: TGL2
   Evidence: PMID 22345606

234. PC phospholipase A2 (1-16:0, 2-16:1), lipid particle, EC 3.1.1.3
   H2O + phosphatidylcholine (1-16:0, 2-16:1) => H+ + palmitoleate + 1-acylglycerophosphocholine (16:0)  (lipid particle)
   Genes: TGL4
   Evidence: PMID 22345606

235. PC phospholipase A2 (1-16:1, 2-16:1), lipid particle, EC 3.1.1.3
   H2O + phosphatidylcholine (1-16:1, 2-16:1) => H+ + palmitoleate + 1-acylglycerophosphocholine (16:1)  (lipid particle)
   Genes: TGL4
   Evidence: PMID 22345606

236. PC phospholipase A2 (1-18:0, 2-16:1), lipid particle, EC 3.1.1.3
   H2O + phosphatidylcholine (1-18:0, 2-16:1) => H+ + palmitoleate + 1-acylglycerophosphocholine (18:0)  (lipid particle)
   Genes: TGL4
   Evidence: PMID 22345606

237. PC phospholipase A2 (1-18:1, 2-16:1), lipid particle, EC 3.1.1.3
   H2O + phosphatidylcholine (1-18:1, 2-16:1) => H+ + palmitoleate + 1-acylglycerophosphocholine (18:1)  (lipid particle)
   Genes: TGL4
   Evidence: PMID 22345606

238. PC phospholipase A2 (1-16:0, 2-18:1), lipid particle, EC 3.1.1.3
   H2O + phosphatidylcholine (1-16:0, 2-18:1) => H+ + oleate + 1-acylglycerophosphocholine (16:0)  (lipid particle)
   Genes: TGL4
   Evidence: PMID 22345606

239. PC phospholipase A2 (1-16:1, 2-18:1), lipid particle, EC 3.1.1.3
   H2O + phosphatidylcholine (1-16:1, 2-18:1) => H+ + oleate + 1-acylglycerophosphocholine (16:1)  (lipid particle)
   Genes: TGL4
   Evidence: PMID 22345606

240. PC phospholipase A2 (1-18:0, 2-18:1), lipid particle, EC 3.1.1.3
   H2O + phosphatidylcholine (1-18:0, 2-18:1) => H+ + oleate + 1-acylglycerophosphocholine (18:0)  (lipid particle)
   Genes: TGL4
   Evidence: PMID 22345606

241. PC phospholipase A2 (1-18:1, 2-18:1), lipid particle, EC 3.1.1.3
   H2O + phosphatidylcholine (1-18:1, 2-18:1) => H+ + oleate + 1-acylglycerophosphocholine (18:1)  (lipid particle)
   Genes: TGL4
   Evidence: PMID 22345606

242. PE phospholipase A2 (1-16:0, 2-16:1), lipid particle, EC 3.1.1.3
   H2O + phosphatidylethanolamine (1-16:0, 2-16:1) => H+ + palmitoleate + 1-acylglycerophosphoethanolamine (16:0)  (lipid particle)
   Genes: TGL4
   Evidence: PMID 22345606

243. lysoPE (1-16:0) oleoyl-CoA acyltransferase, lipid particle, EC 3.1.1.3
   oleoyl-CoA + 1-acylglycerophosphoethanolamine (16:0) => CoA + phosphatidylethanolamine (1-16:0, 2-18:1)  (lipid particle)
   Genes: TGL3
   Evidence: PMID 20016004

244. PE phospholipase A2 (1-16:0, 2-18:1), lipid particle, EC 3.1.1.3
   H2O + phosphatidylethanolamine (1-16:0, 2-18:1) => H+ + oleate + 1-acylglycerophosphoethanolamine (16:0)  (lipid particle)
   Genes: TGL4
   Evidence: PMID 22345606

245. PE phospholipase A2 (1-16:1, 2-16:1), lipid particle, EC 3.1.1.3
   H2O + phosphatidylethanolamine (1-16:1, 2-16:1) => H+ + palmitoleate + 1-acylglycerophosphoethanolamine (16:1)  (lipid particle)
   Genes: TGL4
   Evidence: PMID 22345606

246. lysoPE (1-16:1) oleoyl-CoA acyltransferase, lipid particle, EC 3.1.1.3
   oleoyl-CoA + 1-acylglycerophosphoethanolamine (16:1) => CoA + phosphatidylethanolamine (1-16:1, 2-18:1)  (lipid particle)
   Genes: TGL3
   Evidence: PMID 20016004

247. PE phospholipase A2 (1-16:1, 2-18:1), lipid particle, EC 3.1.1.3
   H2O + phosphatidylethanolamine (1-16:1, 2-18:1) => H+ + oleate + 1-acylglycerophosphoethanolamine (16:1)  (lipid particle)
   Genes: TGL4
   Evidence: PMID 22345606

248. PE phospholipase A2 (1-18:0, 2-16:1), lipid particle, EC 3.1.1.3
   H2O + phosphatidylethanolamine (1-18:0, 2-16:1) => H+ + palmitoleate + 1-acylglycerophosphoethanolamine (18:0)  (lipid particle)
   Genes: TGL4
   Evidence: PMID 22345606

249. lysoPE (1-18:0) oleoyl-CoA acyltransferase, lipid particle, EC 3.1.1.3
   oleoyl-CoA + 1-acylglycerophosphoethanolamine (18:0) => CoA + phosphatidylethanolamine (1-18:0, 2-18:1)  (lipid particle)
   Genes: TGL3
   Evidence: PMID 20016004

250. PE phospholipase A2 (1-18:0, 2-18:1), lipid particle, EC 3.1.1.3
   H2O + phosphatidylethanolamine (1-18:0, 2-18:1) => H+ + oleate + 1-acylglycerophosphoethanolamine (18:0)  (lipid particle)
   Genes: TGL4
   Evidence: PMID 22345606

251. PE phospholipase A2 (1-18:1, 2-16:1), lipid particle, EC 3.1.1.3
   H2O + phosphatidylethanolamine (1-18:1, 2-16:1) => H+ + palmitoleate + 1-acylglycerophosphoethanolamine (18:1)  (lipid particle)
   Genes: TGL4
   Evidence: PMID 22345606

252. lysoPE (1-18:1) oleoyl-CoA acyltransferase, lipid particle, EC 3.1.1.3
   oleoyl-CoA + 1-acylglycerophosphoethanolamine (18:1) => CoA + phosphatidylethanolamine (1-18:1, 2-18:1)  (lipid particle)
   Genes: TGL3
   Evidence: PMID 20016004

253. PE phospholipase A2 (1-18:1, 2-18:1), lipid particle, EC 3.1.1.3
   H2O + phosphatidylethanolamine (1-18:1, 2-18:1) => H+ + oleate + 1-acylglycerophosphoethanolamine (18:1)  (lipid particle)
   Genes: TGL4
   Evidence: PMID 22345606

254. glycerol kinase, EC 2.7.1.30
   ATP + glycerol => ADP + glycerol 3-phosphate + H+  (cytoplasm)
   Genes: GUT1

255. glycerol-3-phosphatase, EC 3.1.3.21
   glycerol 3-phosphate + H2O => glycerol + phosphate  (cytoplasm)
   Genes: GPP2 or GPP1

256. diacylglycerol acyltransferase (1-16:0, 2-16:1, 3-16:0), lipid particle, EC 2.3.1.20, 2.3.1.22
   palmitoyl-CoA + diglyceride (1-16:0, 2-16:1) => CoA + triglyceride (1-16:0, 2-16:1, 3-16:0)  (lipid particle)
   Genes: DGA1
   Evidence: PMID 22345606

257. TAG lipase (1-16:0, 2-16:1, 3-16:0), lipid particle, EC 3.1.1.-, 3.1.1.3
   triglyceride (1-16:0, 2-16:1, 3-16:0) + H2O => H+ + palmitate + diglyceride (1-16:0, 2-16:1)  (lipid particle)
   Genes: LDH1 or TGL4 or TGL3 or TGL5 or ATG15
   Evidence: PMID 22345606

258. diacylglycerol acyltransferase (1-16:0, 2-16:1, 3-16:1), lipid particle, EC 2.3.1.20, 2.3.1.22
   palmitoleoyl-CoA(4-) + diglyceride (1-16:0, 2-16:1) => CoA + triglyceride (1-16:0, 2-16:1, 3-16:1)  (lipid particle)
   Genes: DGA1
   Evidence: PMID 22345606

259. TAG lipase (1-16:0, 2-16:1, 3-16:1), lipid particle, EC 3.1.1.-, 3.1.1.3
   triglyceride (1-16:0, 2-16:1, 3-16:1) + H2O => H+ + palmitoleate + diglyceride (1-16:0, 2-16:1)  (lipid particle)
   Genes: LDH1 or TGL4 or TGL3 or TGL5
   Evidence: PMID 22345606

260. diacylglycerol acyltransferase (1-16:0, 2-16:1, 3-18:0), lipid particle, EC 2.3.1.20, 2.3.1.22
   stearoyl-CoA + diglyceride (1-16:0, 2-16:1) => CoA + triglyceride (1-16:0, 2-16:1, 3-18:0)  (lipid particle)
   Genes: DGA1
   Evidence: PMID 22345606

261. TAG lipase (1-16:0, 2-16:1, 3-18:0), lipid particle, EC 3.1.1.-, 3.1.1.3
   triglyceride (1-16:0, 2-16:1, 3-18:0) + H2O => H+ + stearate + diglyceride (1-16:0, 2-16:1)  (lipid particle)
   Genes: LDH1 or TGL4 or TGL3 or TGL5
   Evidence: PMID 22345606

262. diacylglycerol acyltransferase (1-16:0, 2-16:1, 3-18:1), lipid particle, EC 2.3.1.20, 2.3.1.22
   oleoyl-CoA + diglyceride (1-16:0, 2-16:1) => CoA + triglyceride (1-16:0, 2-16:1, 3-18:1)  (lipid particle)
   Genes: DGA1
   Evidence: PMID 22345606

263. TAG lipase (1-16:0, 2-16:1, 3-18:1), lipid particle, EC 3.1.1.-, 3.1.1.3
   triglyceride (1-16:0, 2-16:1, 3-18:1) + H2O => H+ + oleate + diglyceride (1-16:0, 2-16:1)  (lipid particle)
   Genes: LDH1 or TGL4 or TGL3 or TGL5
   Evidence: PMID 22345606

264. DAG lipase (1-16:0, 2-16:1), lipid particle, EC 3.1.1.3
   diglyceride (1-16:0, 2-16:1) + H2O => H+ + palmitoleate + 1-monoglyceride (16:0)  (lipid particle)
   Genes: TGL3
   Evidence: PMID 22345606

265. MAG lipase (1-16:0), lipid particle, EC 3.1.1.23
   H2O + 1-monoglyceride (16:0) => H+ + palmitate + glycerol  (lipid particle)
   Genes: YJU3
   Evidence: PMID 22345606

266. diacylglycerol acyltransferase (1-16:0, 2-18:1, 3-16:0), lipid particle, EC 2.3.1.20, 2.3.1.22
   palmitoyl-CoA + diglyceride (1-16:0, 2-18:1) => CoA + triglyceride (1-16:0, 2-18:1, 3-16:0)  (lipid particle)
   Genes: DGA1
   Evidence: PMID 22345606

267. TAG lipase (1-16:0, 2-18:1, 3-16:0), lipid particle, EC 3.1.1.-, 3.1.1.3
   triglyceride (1-16:0, 2-18:1, 3-16:0) + H2O => H+ + palmitate + diglyceride (1-16:0, 2-18:1)  (lipid particle)
   Genes: LDH1 or TGL4 or TGL3 or TGL5
   Evidence: PMID 22345606

268. diacylglycerol acyltransferase (1-16:0, 2-18:1, 3-16:1), lipid particle, EC 2.3.1.20, 2.3.1.22
   palmitoleoyl-CoA(4-) + diglyceride (1-16:0, 2-18:1) => CoA + triglyceride (1-16:0, 2-18:1, 3-16:1)  (lipid particle)
   Genes: DGA1
   Evidence: PMID 22345606

269. TAG lipase (1-16:0, 2-18:1, 3-16:1), lipid particle, EC 3.1.1.-, 3.1.1.3
   triglyceride (1-16:0, 2-18:1, 3-16:1) + H2O => H+ + palmitoleate + diglyceride (1-16:0, 2-18:1)  (lipid particle)
   Genes: LDH1 or TGL4 or TGL3 or TGL5
   Evidence: PMID 22345606

270. diacylglycerol acyltransferase (1-16:0, 2-18:1, 3-18:0), lipid particle, EC 2.3.1.20, 2.3.1.22
   stearoyl-CoA + diglyceride (1-16:0, 2-18:1) => CoA + triglyceride (1-16:0, 2-18:1, 3-18:0)  (lipid particle)
   Genes: DGA1
   Evidence: PMID 22345606

271. TAG lipase (1-16:0, 2-18:1, 3-18:0), lipid particle, EC 3.1.1.-, 3.1.1.3
   triglyceride (1-16:0, 2-18:1, 3-18:0) + H2O => H+ + stearate + diglyceride (1-16:0, 2-18:1)  (lipid particle)
   Genes: LDH1 or TGL4 or TGL3 or TGL5
   Evidence: PMID 22345606

272. diacylglycerol acyltransferase (1-16:0, 2-18:1, 3-18:1), lipid particle, EC 2.3.1.20, 2.3.1.22
   oleoyl-CoA + diglyceride (1-16:0, 2-18:1) => CoA + triglyceride (1-16:0, 2-18:1, 3-18:1)  (lipid particle)
   Genes: DGA1
   Evidence: PMID 22345606

273. TAG lipase (1-16:0, 2-18:1, 3-18:1), lipid particle, EC 3.1.1.-, 3.1.1.3
   triglyceride (1-16:0, 2-18:1, 3-18:1) + H2O => H+ + oleate + diglyceride (1-16:0, 2-18:1)  (lipid particle)
   Genes: LDH1 or TGL4 or TGL3 or TGL5
   Evidence: PMID 22345606

274. DAG lipase (1-16:0, 2-18:1), lipid particle, EC 3.1.1.3
   diglyceride (1-16:0, 2-18:1) + H2O => H+ + oleate + 1-monoglyceride (16:0)  (lipid particle)
   Genes: TGL3
   Evidence: PMID 22345606

275. diacylglycerol acyltransferase (1-16:1, 2-16:1, 3-16:0), lipid particle, EC 2.3.1.20, 2.3.1.22
   palmitoyl-CoA + diglyceride (1-16:1, 2-16:1) => CoA + triglyceride (1-16:1, 2-16:1, 3-16:0)  (lipid particle)
   Genes: DGA1
   Evidence: PMID 22345606

276. TAG lipase (1-16:1, 2-16:1, 3-16:0), lipid particle, EC 3.1.1.-, 3.1.1.3
   triglyceride (1-16:1, 2-16:1, 3-16:0) + H2O => H+ + palmitate + diglyceride (1-16:1, 2-16:1)  (lipid particle)
   Genes: LDH1 or TGL4 or TGL3 or TGL5
   Evidence: PMID 22345606

277. diacylglycerol acyltransferase (1-16:1, 2-16:1, 3-16:1), lipid particle, EC 2.3.1.20, 2.3.1.22
   palmitoleoyl-CoA(4-) + diglyceride (1-16:1, 2-16:1) => CoA + triglyceride (1-16:1, 2-16:1, 3-16:1)  (lipid particle)
   Genes: DGA1
   Evidence: PMID 22345606

278. TAG lipase (1-16:1, 2-16:1, 3-16:1), lipid particle, EC 3.1.1.-, 3.1.1.3
   triglyceride (1-16:1, 2-16:1, 3-16:1) + H2O => H+ + palmitoleate + diglyceride (1-16:1, 2-16:1)  (lipid particle)
   Genes: LDH1 or TGL4 or TGL3 or TGL5
   Evidence: PMID 22345606

279. diacylglycerol acyltransferase (1-16:1, 2-16:1, 3-18:0), lipid particle, EC 2.3.1.20, 2.3.1.22
   stearoyl-CoA + diglyceride (1-16:1, 2-16:1) => CoA + triglyceride (1-16:1, 2-16:1, 3-18:0)  (lipid particle)
   Genes: DGA1
   Evidence: PMID 22345606

280. TAG lipase (1-16:1, 2-16:1, 3-18:0), lipid particle, EC 3.1.1.-, 3.1.1.3
   triglyceride (1-16:1, 2-16:1, 3-18:0) + H2O => H+ + stearate + diglyceride (1-16:1, 2-16:1)  (lipid particle)
   Genes: LDH1 or TGL4 or TGL3 or TGL5
   Evidence: PMID 22345606

281. diacylglycerol acyltransferase (1-16:1, 2-16:1, 3-18:1), lipid particle, EC 2.3.1.20, 2.3.1.22
   oleoyl-CoA + diglyceride (1-16:1, 2-16:1) => CoA + triglyceride (1-16:1, 2-16:1, 3-18:1)  (lipid particle)
   Genes: DGA1
   Evidence: PMID 22345606

282. TAG lipase (1-16:1, 2-16:1, 3-18:1), lipid particle, EC 3.1.1.-, 3.1.1.3
   triglyceride (1-16:1, 2-16:1, 3-18:1) + H2O => H+ + oleate + diglyceride (1-16:1, 2-16:1)  (lipid particle)
   Genes: LDH1 or TGL4 or TGL3 or TGL5
   Evidence: PMID 22345606

283. DAG lipase (1-16:1, 2-16:1), lipid particle, EC 3.1.1.3
   diglyceride (1-16:1, 2-16:1) + H2O => H+ + palmitoleate + 1-monoglyceride (16:1)  (lipid particle)
   Genes: ATG15 or TGL3
   Evidence: PMID 22345606

284. MAG lipase (1-16:1), lipid particle, EC 3.1.1.23
   H2O + 1-monoglyceride (16:1) => H+ + palmitoleate + glycerol  (lipid particle)
   Genes: YJU3
   Evidence: PMID 22345606

285. diacylglycerol acyltransferase (1-16:1, 2-18:1, 3-16:0), lipid particle, EC 2.3.1.20, 2.3.1.22
   palmitoyl-CoA + diglyceride (1-16:1, 2-18:1) => CoA + triglyceride (1-16:1, 2-18:1, 3-16:0)  (lipid particle)
   Genes: DGA1
   Evidence: PMID 22345606

286. TAG lipase (1-16:1, 2-18:1, 3-16:0), lipid particle, EC 3.1.1.-, 3.1.1.3
   triglyceride (1-16:1, 2-18:1, 3-16:0) + H2O => H+ + palmitate + diglyceride (1-16:1, 2-18:1)  (lipid particle)
   Genes: LDH1 or TGL4 or TGL3 or TGL5
   Evidence: PMID 22345606

287. diacylglycerol acyltransferase (1-16:1, 2-18:1, 3-16:1), lipid particle, EC 2.3.1.20, 2.3.1.22
   palmitoleoyl-CoA(4-) + diglyceride (1-16:1, 2-18:1) => CoA + triglyceride (1-16:1, 2-18:1, 3-16:1)  (lipid particle)
   Genes: DGA1
   Evidence: PMID 22345606

288. TAG lipase (1-16:1, 2-18:1, 3-16:1), lipid particle, EC 3.1.1.-, 3.1.1.3
   triglyceride (1-16:1, 2-18:1, 3-16:1) + H2O => H+ + palmitoleate + diglyceride (1-16:1, 2-18:1)  (lipid particle)
   Genes: LDH1 or TGL4 or TGL3 or TGL5
   Evidence: PMID 22345606

289. diacylglycerol acyltransferase (1-16:1, 2-18:1, 3-18:0), lipid particle, EC 2.3.1.20, 2.3.1.22
   stearoyl-CoA + diglyceride (1-16:1, 2-18:1) => CoA + triglyceride (1-16:1, 2-18:1, 3-18:0)  (lipid particle)
   Genes: DGA1
   Evidence: PMID 22345606

290. TAG lipase (1-16:1, 2-18:1, 3-18:0), lipid particle, EC 3.1.1.-, 3.1.1.3
   triglyceride (1-16:1, 2-18:1, 3-18:0) + H2O => H+ + stearate + diglyceride (1-16:1, 2-18:1)  (lipid particle)
   Genes: LDH1 or TGL4 or TGL3 or TGL5
   Evidence: PMID 22345606

291. diacylglycerol acyltransferase (1-16:1, 2-18:1, 3-18:1), lipid particle, EC 2.3.1.20, 2.3.1.22
   oleoyl-CoA + diglyceride (1-16:1, 2-18:1) => CoA + triglyceride (1-16:1, 2-18:1, 3-18:1)  (lipid particle)
   Genes: DGA1
   Evidence: PMID 22345606

292. TAG lipase (1-16:1, 2-18:1, 3-18:1), lipid particle, EC 3.1.1.-, 3.1.1.3
   triglyceride (1-16:1, 2-18:1, 3-18:1) + H2O => H+ + oleate + diglyceride (1-16:1, 2-18:1)  (lipid particle)
   Genes: LDH1 or TGL4 or TGL3 or TGL5
   Evidence: PMID 22345606

293. DAG lipase (1-16:1, 2-18:1), lipid particle, EC 3.1.1.3
   diglyceride (1-16:1, 2-18:1) + H2O => H+ + oleate + 1-monoglyceride (16:1)  (lipid particle)
   Genes: TGL3
   Evidence: PMID 22345606

294. diacylglycerol acyltransferase (1-18:0, 2-16:1, 3-16:0), lipid particle, EC 2.3.1.20, 2.3.1.22
   palmitoyl-CoA + diglyceride (1-18:0, 2-16:1) => CoA + triglyceride (1-18:0, 2-16:1, 3-16:0)  (lipid particle)
   Genes: DGA1
   Evidence: PMID 22345606

295. TAG lipase (1-18:0, 2-16:1, 3-16:0), lipid particle, EC 3.1.1.-, 3.1.1.3
   triglyceride (1-18:0, 2-16:1, 3-16:0) + H2O => H+ + palmitate + diglyceride (1-18:0, 2-16:1)  (lipid particle)
   Genes: LDH1 or TGL4 or TGL3 or TGL5
   Evidence: PMID 22345606

296. diacylglycerol acyltransferase (1-18:0, 2-16:1, 3-16:1), lipid particle, EC 2.3.1.20, 2.3.1.22
   palmitoleoyl-CoA(4-) + diglyceride (1-18:0, 2-16:1) => CoA + triglyceride (1-18:0, 2-16:1, 3-16:1)  (lipid particle)
   Genes: DGA1
   Evidence: PMID 22345606

297. TAG lipase (1-18:0, 2-16:1, 3-16:1), lipid particle, EC 3.1.1.-, 3.1.1.3
   triglyceride (1-18:0, 2-16:1, 3-16:1) + H2O => H+ + palmitoleate + diglyceride (1-18:0, 2-16:1)  (lipid particle)
   Genes: LDH1 or TGL4 or TGL3 or TGL5
   Evidence: PMID 22345606

298. diacylglycerol acyltransferase (1-18:0, 2-16:1, 3-18:0), lipid particle, EC 2.3.1.20, 2.3.1.22
   stearoyl-CoA + diglyceride (1-18:0, 2-16:1) => CoA + triglyceride (1-18:0, 2-16:1, 3-18:0)  (lipid particle)
   Genes: DGA1
   Evidence: PMID 22345606

299. TAG lipase (1-18:0, 2-16:1, 3-18:0), lipid particle, EC 3.1.1.-, 3.1.1.3
   triglyceride (1-18:0, 2-16:1, 3-18:0) + H2O => H+ + stearate + diglyceride (1-18:0, 2-16:1)  (lipid particle)
   Genes: LDH1 or TGL4 or TGL3 or TGL5
   Evidence: PMID 22345606

300. diacylglycerol acyltransferase (1-18:0, 2-16:1, 3-18:1), lipid particle, EC 2.3.1.20, 2.3.1.22
   oleoyl-CoA + diglyceride (1-18:0, 2-16:1) => CoA + triglyceride (1-18:0, 2-16:1, 3-18:1)  (lipid particle)
   Genes: DGA1
   Evidence: PMID 22345606

301. TAG lipase (1-18:0, 2-16:1, 3-18:1), lipid particle, EC 3.1.1.-, 3.1.1.3
   triglyceride (1-18:0, 2-16:1, 3-18:1) + H2O => H+ + oleate + diglyceride (1-18:0, 2-16:1)  (lipid particle)
   Genes: LDH1 or TGL4 or TGL3 or TGL5
   Evidence: PMID 22345606

302. DAG lipase (1-18:0, 2-16:1), lipid particle, EC 3.1.1.3
   diglyceride (1-18:0, 2-16:1) + H2O => H+ + palmitoleate + 1-monoglyceride (18:0)  (lipid particle)
   Genes: TGL3
   Evidence: PMID 22345606

303. MAG lipase (1-18:0), lipid particle, EC 3.1.1.23
   H2O + 1-monoglyceride (18:0) => H+ + stearate + glycerol  (lipid particle)
   Genes: YJU3
   Evidence: PMID 22345606

304. diacylglycerol acyltransferase (1-18:0, 2-18:1, 3-16:0), lipid particle, EC 2.3.1.20, 2.3.1.22
   palmitoyl-CoA + diglyceride (1-18:0, 2-18:1) => CoA + triglyceride (1-18:0, 2-18:1, 3-16:0)  (lipid particle)
   Genes: DGA1
   Evidence: PMID 22345606

305. TAG lipase (1-18:0, 2-18:1, 3-16:0), lipid particle, EC 3.1.1.-, 3.1.1.3
   triglyceride (1-18:0, 2-18:1, 3-16:0) + H2O => H+ + palmitate + diglyceride (1-18:0, 2-18:1)  (lipid particle)
   Genes: LDH1 or TGL4 or TGL3 or TGL5
   Evidence: PMID 22345606

306. diacylglycerol acyltransferase (1-18:0, 2-18:1, 3-16:1), lipid particle, EC 2.3.1.20, 2.3.1.22
   palmitoleoyl-CoA(4-) + diglyceride (1-18:0, 2-18:1) => CoA + triglyceride (1-18:0, 2-18:1, 3-16:1)  (lipid particle)
   Genes: DGA1
   Evidence: PMID 22345606

307. TAG lipase (1-18:0, 2-18:1, 3-16:1), lipid particle, EC 3.1.1.-, 3.1.1.3
   triglyceride (1-18:0, 2-18:1, 3-16:1) + H2O => H+ + palmitoleate + diglyceride (1-18:0, 2-18:1)  (lipid particle)
   Genes: LDH1 or TGL4 or TGL3 or TGL5
   Evidence: PMID 22345606

308. diacylglycerol acyltransferase (1-18:0, 2-18:1, 3-18:0), lipid particle, EC 2.3.1.20, 2.3.1.22
   stearoyl-CoA + diglyceride (1-18:0, 2-18:1) => CoA + triglyceride (1-18:0, 2-18:1, 3-18:0)  (lipid particle)
   Genes: DGA1
   Evidence: PMID 22345606

309. TAG lipase (1-18:0, 2-18:1, 3-18:0), lipid particle, EC 3.1.1.-, 3.1.1.3
   triglyceride (1-18:0, 2-18:1, 3-18:0) + H2O => H+ + stearate + diglyceride (1-18:0, 2-18:1)  (lipid particle)
   Genes: LDH1 or TGL4 or TGL3 or TGL5
   Evidence: PMID 22345606

310. diacylglycerol acyltransferase (1-18:0, 2-18:1, 3-18:1), lipid particle, EC 2.3.1.20, 2.3.1.22
   oleoyl-CoA + diglyceride (1-18:0, 2-18:1) => CoA + triglyceride (1-18:0, 2-18:1, 3-18:1)  (lipid particle)
   Genes: DGA1
   Evidence: PMID 22345606

311. TAG lipase (1-18:0, 2-18:1, 3-18:1), lipid particle, EC 3.1.1.-, 3.1.1.3
   triglyceride (1-18:0, 2-18:1, 3-18:1) + H2O => H+ + oleate + diglyceride (1-18:0, 2-18:1)  (lipid particle)
   Genes: LDH1 or TGL4 or TGL3 or TGL5
   Evidence: PMID 22345606

312. DAG lipase (1-18:0, 2-18:1), lipid particle, EC 3.1.1.3
   diglyceride (1-18:0, 2-18:1) + H2O => H+ + oleate + 1-monoglyceride (18:0)  (lipid particle)
   Genes: TGL3
   Evidence: PMID 22345606

313. diacylglycerol acyltransferase (1-18:1, 2-16:1, 3-16:0), lipid particle, EC 2.3.1.20, 2.3.1.22
   palmitoyl-CoA + diglyceride (1-18:1, 2-16:1) => CoA + triglyceride (1-18:1, 2-16:1, 3-16:0)  (lipid particle)
   Genes: DGA1
   Evidence: PMID 22345606

314. TAG lipase (1-18:1, 2-16:1, 3-16:0), lipid particle, EC 3.1.1.-, 3.1.1.3
   triglyceride (1-18:1, 2-16:1, 3-16:0) + H2O => H+ + palmitate + diglyceride (1-18:1, 2-16:1)  (lipid particle)
   Genes: LDH1 or TGL4 or TGL3 or TGL5
   Evidence: PMID 22345606

315. diacylglycerol acyltransferase (1-18:1, 2-16:1, 3-16:1), lipid particle, EC 2.3.1.20, 2.3.1.22
   palmitoleoyl-CoA(4-) + diglyceride (1-18:1, 2-16:1) => CoA + triglyceride (1-18:1, 2-16:1, 3-16:1)  (lipid particle)
   Genes: DGA1
   Evidence: PMID 22345606

316. TAG lipase (1-18:1, 2-16:1, 3-16:1), lipid particle, EC 3.1.1.-, 3.1.1.3
   triglyceride (1-18:1, 2-16:1, 3-16:1) + H2O => H+ + palmitoleate + diglyceride (1-18:1, 2-16:1)  (lipid particle)
   Genes: LDH1 or TGL4 or TGL3 or TGL5
   Evidence: PMID 22345606

317. diacylglycerol acyltransferase (1-18:1, 2-16:1, 3-18:0), lipid particle, EC 2.3.1.20, 2.3.1.22
   stearoyl-CoA + diglyceride (1-18:1, 2-16:1) => CoA + triglyceride (1-18:1, 2-16:1, 3-18:0)  (lipid particle)
   Genes: DGA1
   Evidence: PMID 22345606

318. TAG lipase (1-18:1, 2-16:1, 3-18:0), lipid particle, EC 3.1.1.-, 3.1.1.3
   triglyceride (1-18:1, 2-16:1, 3-18:0) + H2O => H+ + stearate + diglyceride (1-18:1, 2-16:1)  (lipid particle)
   Genes: LDH1 or TGL4 or TGL3 or TGL5
   Evidence: PMID 22345606

319. diacylglycerol acyltransferase (1-18:1, 2-16:1, 3-18:1), lipid particle, EC 2.3.1.20, 2.3.1.22
   oleoyl-CoA + diglyceride (1-18:1, 2-16:1) => CoA + triglyceride (1-18:1, 2-16:1, 3-18:1)  (lipid particle)
   Genes: DGA1
   Evidence: PMID 22345606

320. TAG lipase (1-18:1, 2-16:1, 3-18:1), lipid particle, EC 3.1.1.-, 3.1.1.3
   triglyceride (1-18:1, 2-16:1, 3-18:1) + H2O => H+ + oleate + diglyceride (1-18:1, 2-16:1)  (lipid particle)
   Genes: LDH1 or TGL4 or TGL3 or TGL5
   Evidence: PMID 22345606

321. DAG lipase (1-18:1, 2-16:1), lipid particle, EC 3.1.1.3
   diglyceride (1-18:1, 2-16:1) + H2O => H+ + palmitoleate + 1-monoglyceride (18:1)  (lipid particle)
   Genes: TGL3
   Evidence: PMID 22345606

322. MAG lipase (1-18:1), lipid particle, EC 3.1.1.23
   H2O + 1-monoglyceride (18:1) => H+ + oleate + glycerol  (lipid particle)
   Genes: YJU3
   Evidence: PMID 22345606

323. diacylglycerol acyltransferase (1-18:1, 2-18:1, 3-16:0), lipid particle, EC 2.3.1.20, 2.3.1.22
   palmitoyl-CoA + diglyceride (1-18:1, 2-18:1) => CoA + triglyceride (1-18:1, 2-18:1, 3-16:0)  (lipid particle)
   Genes: DGA1
   Evidence: PMID 22345606

324. TAG lipase (1-18:1, 2-18:1, 3-16:0), lipid particle, EC 3.1.1.-, 3.1.1.3
   triglyceride (1-18:1, 2-18:1, 3-16:0) + H2O => H+ + palmitate + diglyceride (1-18:1, 2-18:1)  (lipid particle)
   Genes: LDH1 or TGL4 or TGL3 or TGL5
   Evidence: PMID 22345606

325. diacylglycerol acyltransferase (1-18:1, 2-18:1, 3-16:1), lipid particle, EC 2.3.1.20, 2.3.1.22
   palmitoleoyl-CoA(4-) + diglyceride (1-18:1, 2-18:1) => CoA + triglyceride (1-18:1, 2-18:1, 3-16:1)  (lipid particle)
   Genes: DGA1
   Evidence: PMID 22345606

326. TAG lipase (1-18:1, 2-18:1, 3-16:1), lipid particle, EC 3.1.1.-, 3.1.1.3
   triglyceride (1-18:1, 2-18:1, 3-16:1) + H2O => H+ + palmitoleate + diglyceride (1-18:1, 2-18:1)  (lipid particle)
   Genes: LDH1 or TGL4 or TGL3 or TGL5
   Evidence: PMID 22345606

327. diacylglycerol acyltransferase (1-18:1, 2-18:1, 3-18:0), lipid particle, EC 2.3.1.20, 2.3.1.22
   stearoyl-CoA + diglyceride (1-18:1, 2-18:1) => CoA + triglyceride (1-18:1, 2-18:1, 3-18:0)  (lipid particle)
   Genes: DGA1
   Evidence: PMID 22345606

328. TAG lipase (1-18:1, 2-18:1, 3-18:0), lipid particle, EC 3.1.1.-, 3.1.1.3
   triglyceride (1-18:1, 2-18:1, 3-18:0) + H2O => H+ + stearate + diglyceride (1-18:1, 2-18:1)  (lipid particle)
   Genes: LDH1 or TGL4 or TGL3 or TGL5
   Evidence: PMID 22345606

329. diacylglycerol acyltransferase (1-18:1, 2-18:1, 3-18:1), lipid particle, EC 2.3.1.20, 2.3.1.22
   oleoyl-CoA + diglyceride (1-18:1, 2-18:1) => CoA + triglyceride (1-18:1, 2-18:1, 3-18:1)  (lipid particle)
   Genes: DGA1
   Evidence: PMID 22345606

330. TAG lipase (1-18:1, 2-18:1, 3-18:1), lipid particle, EC 3.1.1.-, 3.1.1.3
   triglyceride (1-18:1, 2-18:1, 3-18:1) + H2O => H+ + oleate + diglyceride (1-18:1, 2-18:1)  (lipid particle)
   Genes: LDH1 or TGL4 or TGL3 or TGL5
   Evidence: PMID 22345606

331. DAG lipase (1-18:1, 2-18:1), lipid particle, EC 3.1.1.3
   diglyceride (1-18:1, 2-18:1) + H2O => H+ + oleate + 1-monoglyceride (18:1)  (lipid particle)
   Genes: TGL3
   Evidence: PMID 22345606